A KEGG organism pathway
Organism: Corynebacterium pseudotuberculosis 316 (Prokaryotes > Bacteria > Actinomycetota > Corynebacterium)
The steps and any description are KEGG's general ones. This genome's genes are matched to them by orthology.

## Genes
- CP316_02100: exo-alpha-sialidase [K01186; EC 3.2.1.18]

The pathway described above: Other glycan degradation - Corynebacterium pseudotuberculosis 316
KEGG pathway cpg00511
Class: Metabolism > Glycan biosynthesis and metabolism
